KB18 (AGStecher/OMM12-Resource): L-isoleucine biosynthesis II
Organism: Acutalibacter muris
16 reactions and 7 genes.

1. L-Leucine:2-oxoglutarate aminotransferase (rxn00806_c0), EC 2.6.1.42
   2-Oxoglutarate + L-Leucine <=> L-Glutamate + 4MOP  (cytosol)
   Genes: QQR28934_1
   KEGG R01090; MetaNetX MNXR96229

2. L-Valine:2-oxoglutarate aminotransferase (rxn00903_c0), EC 2.6.1.42
   2-Oxoglutarate + L-Valine <=> L-Glutamate + 3-Methyl-2-oxobutanoate  (cytosol)
   Genes: QQR28934_1
   KEGG R01214; MetaNetX MNXR96230

3. L-Isoleucine:2-oxoglutarate aminotransferase (rxn01575_c0), EC 2.6.1.42
   2-Oxoglutarate + L-Isoleucine <=> L-Glutamate + 3MOP  (cytosol)
   Genes: QQR28934_1
   KEGG R02199; MetaNetX MNXR96228

4. 2,3-Dihydroxy-3-methylbutanoate hydro-lyase (rxn00898_c0), EC 4.2.1.9
   2,3-Dihydroxy-isovalerate => H2O + 3-Methyl-2-oxobutanoate  (cytosol)
   Genes: QQR29280_1 or QQR32084_1
   KEGG R01209; MetaNetX MNXR106867

5. (R)-2-Methylmalate hydro-lyase (rxn02749_c0), EC 4.2.1.35
   D-Citramalate <=> H2O + Citraconate  (cytosol)
   Genes: QQR31371_1
   KEGG R03896; MetaNetX MNXR108509

6. (R)-2,3-Dihydroxy-3-methylbutanoate hydro-lyase (rxn15467_c0), EC 4.2.1.9
   (2R)-2,3-dihydroxy-3-methylbutanoate => H2O + 3-Methyl-2-oxobutanoate  (cytosol)
   Genes: QQR29280_1 or QQR32084_1

7. pyruvate:pyruvate acetaldehydetransferase (decarboxylating) (rxn00003_c0), EC 2.2.1.6, 4.1.3.18
   2 Pyruvate + H+ => CO2 + ALCTT  (cytosol)
   Genes: QQR29285_1 or QQR30257_1
   KEGG R00006; MetaNetX MNXR106335

8. 2-Acetolactate pyruvate-lyase (carboxylating) (rxn02185_c0), EC 2.2.1.6, 4.1.3.18
   ALCTT + TPP <=> Pyruvate + 2-Hydroxyethyl-ThPP  (cytosol)
   Genes: QQR29285_1 or QQR30257_1
   KEGG R03050; MetaNetX MNXR107912

9. pyruvate:thiamin diphosphate acetaldehydetransferase (decarboxylating) (rxn00011_c0), EC 2.2.1.6, 4.1.3.18
   Pyruvate + H+ + TPP => CO2 + 2-Hydroxyethyl-ThPP  (cytosol)
   Genes: QQR29285_1 or QQR30257_1
   KEGG R00014; MetaNetX MNXR102428

10. (S)-2-Aceto-2-hydroxybutanoate pyruvate-lyase (carboxylating) (rxn03194_c0), EC 2.2.1.6, 4.1.3.18
   2-Hydroxyethyl-ThPP + 2-Oxobutyrate <=> TPP + 2-Aceto-2-hydroxybutanoate  (cytosol)
   Genes: QQR29285_1 or QQR30257_1

11. (S)-2-Acetolactate pyruvate-lyase (carboxylating) (rxn15491_c0), EC 2.2.1.6, 4.1.3.18
   TPP + (2S)-2-hydroxy-2-methyl-3-oxobutanoate <=> Pyruvate + 2-Hydroxyethyl-ThPP  (cytosol)
   Genes: QQR29285_1 or QQR30257_1

12. pyruvate:2-oxobutanoate acetaldehydetransferase (decarboxylating) (rxn08043_c0), EC 2.2.1.6, 4.1.3.18
   Pyruvate + H+ + 2-Oxobutyrate => CO2 + 2-Aceto-2-hydroxybutanoate  (cytosol)
   Genes: QQR29285_1 or QQR30257_1

13. ketol-acid reductoisomerase (2-Acetolactate) (rxn08764_c0), EC 1.1.1.86, 1.1.1.89
   H+ + NADPH + 2-Aceto-2-hydroxybutanoate <=> NADP + 2,3-Dihydroxy-3-methylvalerate  (cytosol)
   Genes: QQR29282_1

14. (R)-2,3-Dihydroxy-3-methylpentanoate hydro-lyase (rxn03437_c0), EC 4.2.1.9
   2,3-Dihydroxy-3-methylvalerate => H2O + 3MOP  (cytosol)
   Genes: QQR29280_1 or QQR32084_1

15. dihydroxy-acid dehydratase (2,3-dihydroxy-3-methylpentanoate) (rxn09889_c0), EC 4.2.1.9
   2,3-Dihydroxy-3-methylvalerate => H2O + (R)-2-Oxo-3-methylpentanoate  (cytosol)
   Genes: QQR29280_1 or QQR32084_1

16. pyruvate:pyruvate acetaldehydetransferase (decarboxylating) (rxn15021_c0), EC 2.2.1.6, 4.1.3.18
   2 Pyruvate + H+ => CO2 + (2S)-2-hydroxy-2-methyl-3-oxobutanoate  (cytosol)
   Genes: QQR29285_1 or QQR30257_1

Genes: QQR29285_1, QQR30257_1, QQR28934_1, QQR29280_1, QQR32084_1, QQR31371_1, QQR29282_1